Path2Models BMID000000141137: Tropane, piperidine and pyridine alkaloid biosynthesis
Organism: Thermodesulfovibrio yellowstonii (strain ATCC 51303 / DSM 11347 / YP87)
2 reactions and 2 genes.
The model assigns no subsystems; reactions are grouped by the KEGG pathway of their KEGG reaction, so a group may be only a fragment of its pathway. Arrows are two-way because the pipeline did not curate directions.

1. L-Phenylalanine:2-oxoglutarate aminotransferase (MNXR32168_i), EC 2.6.1.1, 2.6.1.24, 2.6.1.42, 2.6.1.5, 2.6.1.57, 2.6.1.58, 2.6.1.60, 2.6.1.7, 2.6.1.9
   2-oxoglutarate + L-phenylalanine <-> keto-phenylpyruvate + L-glutamate  (intracellular)
   Genes: hisC or hisC or THEYE_RS01695
   KEGG R00694

2. L-phenylalanine:pyruvate aminotransferase (MNXR8072_i), EC 2.6.1.58
   pyruvate + L-phenylalanine <-> keto-phenylpyruvate + L-alanine zwitterion  (intracellular)
   Genes: THEYE_RS01695 or hisC or hisC
   KEGG R00692

Genes: hisC, THEYE_RS01695